4 hydroxyphenylacetate catabolism in an organism or community that the file does not name
Subsystem of SRR9220463.asm1 (Gibbons-Lab/2021_microbiome_course_data), a genome-scale metabolic model of an organism or community that the file does not name. It holds 11 reactions and 9 genes.
The model file names no subsystems; reactions are grouped by the subsystem or pathway that their identifiers have in BiGG, VMH, KEGG or MetaCyc, so a group may be only a fragment of its pathway.

1. 4 hydroxyphenylacetate 3 monooxygenase FADH2, EC 1.14.14.9
   4-Hydroxyphenylacetate + Flavin adenine dinucleotide reduced + O2 → 3-4-Dihydroxyphenylacetate + Flavin adenine dinucleotide oxidized + H2O  (cytosol)
   Genes: k141_159_106

2. 3 4 dihydroxyphenylacetate 2 3 dioxygenase, EC 1.13.11.15
   3-4-Dihydroxyphenylacetate + O2 → 2-Hydroxy-5-carboxymethylmuconate-Semialdehyde + H+  (cytosol)
   Genes: k141_159_112

3. 4 carboxy 2 hydroxymuconate 6 semialdehyde dehydrogenase, EC 1.1.1.312, 1.2.1.60
   2-Hydroxy-5-carboxymethylmuconate-Semialdehyde + H2O + Nicotinamide adenine dinucleotide → 5-Carboxymethyl-2-hydroxymuconate + 2 H+ + Nicotinamide adenine dinucleotide - reduced  (cytosol)
   Genes: k141_159_113

4. 5 carboxymethyl 2 hydroxymuconate delta isomerase, EC 5.3.3.10
   5-Carboxymethyl-2-hydroxymuconate → 5-Carboxy-2-oxohept-3-enedioate  (cytosol)
   Genes: k141_159_111

5. 5 carboxy 2 oxohept 3 enedioate decarboxylation
   5-Carboxy-2-oxohept-3-enedioate + H+ → 2-Hydroxyhepta-2-4-dienedioate + CO2  (cytosol)
   Genes: k141_159_114

6. 2hh24dd hydratase
   2-Hydroxyhepta-2-4-dienedioate + H2O → 4-Hydroxy-2-ketopimelate  (cytosol)
   Genes: k141_159_110

7. 4h2kpi Lyase, EC 4.1.2.52
   4-Hydroxy-2-ketopimelate → Pyruvate + Succinic semialdehyde  (cytosol)
   Genes: k141_159_109

8. 4 hydroxyphenylacetate 3 monooxygenase FADH2, EC 1.14.14.9
   4 Hydroxyphenylacetic acid C8H8O3 + Flavin adenine dinucleotide reduced + O2 → 3-4-Dihydroxyphenylacetate + Flavin adenine dinucleotide oxidized + H2O  (cytosol)
   Genes: k141_159_106

9. 3 4 dihydroxyphenylacetate 2 3 dioxygenase, EC 1.13.11.15
   3-4-Dihydroxyphenylacetate + O2 → 2-Hydroxy-5-carboxymethylmuconate-Semialdehyde + H+  (cytosol)
   Genes: k141_159_112

10. 4 hydroxyphenylacetate 3 monooxygenase nadh, EC 1.14.14.9
   4 Hydroxyphenylacetic acid C8H8O3 + H+ + Nicotinamide adenine dinucleotide - reduced + O2 → 3-4-Dihydroxyphenylacetate + H2O + Nicotinamide adenine dinucleotide  (cytosol)
   Genes: k141_159_105 or k141_159_106

11. 4 hydroxyphenylacetate 3 monooxygenase nadh, EC 1.14.14.9
   4-Hydroxyphenylacetate + H+ + Nicotinamide adenine dinucleotide - reduced + O2 → 3-4-Dihydroxyphenylacetate + H2O + Nicotinamide adenine dinucleotide  (cytosol)
   Genes: k141_141_69 or k141_159_105 or k141_159_106 or (k141_159_105 and k141_159_106)